Pathway: Nucleotide metabolism - Thermacetogenium phaeum
KEGG pathway tpz01232
Organism: Thermacetogenium phaeum (Prokaryotes > Bacteria > Clostridia > Thermacetogenium)
Projected from a reference pathway through KEGG orthologs, so not all of it need apply to this organism.
Class: Pathway map

## Guanine ribonucleotide biosynthesis, IMP => GDP,GTP (module M00050, complete in this genome)
(1) IMP => Xanthosine 5'-phosphate. IMP + NAD+ + H2O <=> Xanthosine 5'-phosphate + NADH + H+ (R01130, EC 1.1.1.205). Catalysed by IMP dehydrogenase: guaB (Tph_c11720).
(2) Xanthosine 5'-phosphate => GMP. ATP + Xanthosine 5'-phosphate + Ammonia <=> AMP + Diphosphate + GMP (R01230, EC 6.3.5.2). Catalysed by GMP synthase (glutamine-hydrolysing): guaA (Tph_c08410), glxB2 (Tph_c08740). Alternatively: ATP + Xanthosine 5'-phosphate + L-Glutamine + H2O <=> AMP + Diphosphate + GMP + L-Glutamate (R01231, EC 6.3.5.2). Catalysed by GMP synthase (glutamine-hydrolysing): guaA, glxB2.
(3) GMP <=> GDP. ATP + GMP <=> ADP + GDP (R00332, EC 2.7.4.8). Catalysed by guanylate kinase: gmk (Tph_c14340).
(4) GDP <=> GTP. ATP + GDP <=> ADP + GTP (R00330, EC 2.7.4.6). Catalysed by nucleoside-diphosphate kinase: ndk (Tph_c26800).

## Pyrimidine ribonucleotide biosynthesis, UMP => UDP/UTP,CDP/CTP (module M00052, complete in this genome)
(1) UMP <=> UDP. ATP + UMP <=> ADP + UDP (R00158, EC 2.7.4.22). Catalysed by uridylate kinase: pyrH (Tph_c11160).
(2) UDP <=> UTP. ATP + UDP <=> ADP + UTP (R00156, EC 2.7.4.6). Catalysed by nucleoside-diphosphate kinase: ndk.
(3) UTP => CTP. ATP + UTP + Ammonia <=> ADP + Orthophosphate + CTP (R00571, EC 6.3.4.2). Catalysed by CTP synthase: pyrG (Tph_c27870). Alternatively: ATP + UTP + L-Glutamine + H2O <=> ADP + Orthophosphate + CTP + L-Glutamate (R00573, EC 6.3.4.2). Catalysed by CTP synthase: pyrG.
(4) CTP <=> CDP. ATP + CDP <=> ADP + CTP (R00570, EC 2.7.4.6). Catalysed by nucleoside-diphosphate kinase: ndk.

## Adenine ribonucleotide biosynthesis, IMP => ADP,ATP (module M00049, complete in this genome)
(1) IMP => N6-(1,2-Dicarboxyethyl)-AMP. GTP + IMP + L-Aspartate <=> GDP + Orthophosphate + N6-(1,2-Dicarboxyethyl)-AMP (R01135, EC 6.3.4.4). Catalysed by adenylosuccinate synthase: purA (Tph_c00890).
(2) N6-(1,2-Dicarboxyethyl)-AMP => AMP. N6-(1,2-Dicarboxyethyl)-AMP <=> Fumarate + AMP (R01083, EC 4.3.2.2). Catalysed by adenylosuccinate lyase: purB (Tph_c08430).
(3) AMP <=> ADP. ATP + AMP <=> 2 ADP (R00127, EC 2.7.4.3). Catalysed by adenylate kinase: adk (Tph_c25650).
(4) ADP <=> ATP. ATP + NDP <=> ADP + Nucleoside triphosphate (R00331, EC 2.7.4.6). Catalysed by nucleoside-diphosphate kinase: ndk.

## Deoxyribonucleotide biosynthesis, ADP/GDP/CDP/UDP => dATP/dGTP/dCTP/dUTP (module M00053, partly present)
(1) ADP => dADP. Reaction R02017. No gene is listed for this step.
(2) dADP <=> dATP. ATP + dADP <=> ADP + dATP (R01137, EC 2.7.4.6). Catalysed by nucleoside-diphosphate kinase: ndk.
(3) New starting compound: GDP => dGDP. Reaction R02019. No gene is listed for this step.
(4) dGDP <=> dGTP. ATP + dGDP <=> ADP + dGTP (R01857, EC 2.7.4.6). Catalysed by nucleoside-diphosphate kinase: ndk.
(5) New starting compound: CDP => dCDP. Reaction R02024. No gene is listed for this step.
(6) dCDP <=> dCTP. ATP + dCDP <=> ADP + dCTP (R02326, EC 2.7.4.6). Catalysed by nucleoside-diphosphate kinase: ndk.
(7) New starting compound: UDP <=> dUDP. Reaction R02018. No gene is listed for this step.
(8) dUDP <=> dUTP. ATP + dUDP <=> ADP + dUTP (R02331, EC 2.7.4.6). Catalysed by nucleoside-diphosphate kinase: ndk.

## Pyrimidine deoxyribonucleotide biosynthesis, UDP => dTTP (module M00938, partly present)
(1) UDP <=> dUDP. Reaction R02018. No gene is listed for this step.
(2) dUDP <=> dUTP. Reaction R02331 (ndk), as in step 8 of module M00053.
(3) dUTP => dUMP. Reaction R02100. No gene is listed for this step.
(4) dUMP => dTMP. 5,10-Methylenetetrahydrofolate + dUMP + NADPH + H+ <=> Tetrahydrofolate + dTMP + NADP+ (R06613, EC 2.1.1.148). Catalysed by thymidylate synthase (FAD): thyX (Tph_c04940).
(5) dTMP => dTDP. ATP + dTMP <=> ADP + dTDP (R02094, EC 2.7.4.9). Catalysed by dTMP kinase: tmk (Tph_c28790).
(6) dTDP <=> dTTP. ATP + dTDP <=> ADP + dTTP (R02093, EC 2.7.4.6). Catalysed by nucleoside-diphosphate kinase: ndk.

## Adenine ribonucleotide degradation, AMP => Urate (module M00958, partly present)
(1) AMP => IMP. Reaction R00181. No gene is listed for this step.
(2) IMP => Inosine. IMP + H2O <=> Inosine + Orthophosphate (R01126, EC 3.1.3.5). Catalysed by 5'/3'-nucleotidase: surE (Tph_c14920).
(3) From the substrate of step 1: AMP => Adenosine. AMP + H2O <=> Adenosine + Orthophosphate (R00183, EC 3.1.3.5). Catalysed by 5'/3'-nucleotidase: surE.
(4) Adenosine => Inosine. Adenosine + H2O <=> Inosine + Ammonia (R01560, EC 3.5.4.4). Catalysed by purine-nucleoside/S-methyl-5'-thioadenosine phosphorylase / adenosine deaminase: Tph_c12800.
(5) Inosine <=> Hypoxanthine. Inosine + Orthophosphate <=> Hypoxanthine + alpha-D-Ribose 1-phosphate (R01863, EC 2.4.2.1). Catalysed by purine-nucleoside/S-methyl-5'-thioadenosine phosphorylase / adenosine deaminase: Tph_c12800.
(6) Hypoxanthine => Xanthine. Reaction R01768 or R01769. No gene is listed for this step.
(7) Xanthine => Urate. Reaction R02103 or R02107. No gene is listed for this step.

## Guanine ribonucleotide degradation, GMP => Urate (module M00959, partly present)
(1) GMP => Guanosine. GMP + H2O <=> Guanosine + Orthophosphate (R01227, EC 3.1.3.5). Catalysed by 5'/3'-nucleotidase: surE.
(2) Guanosine <=> Guanine. Guanosine + Orthophosphate <=> Guanine + alpha-D-Ribose 1-phosphate (R02147, EC 2.4.2.1). Catalysed by purine-nucleoside/S-methyl-5'-thioadenosine phosphorylase / adenosine deaminase: Tph_c12800.
(3) Guanine => Xanthine. Reaction R01676. No gene is listed for this step.
(4) Xanthine => Urate. Reaction R02103 or R02107. No gene is listed for this step.

## Further reactions
Adenine => Hypoxanthine. Adenine + H2O <=> Hypoxanthine + Ammonia (R01244, EC 3.5.4.2). Catalysed by adenine deaminase: ade (Tph_c06090).
Hypoxanthine => IMP. IMP + Diphosphate <=> Hypoxanthine + 5-Phospho-alpha-D-ribose 1-diphosphate (R01132, EC 2.4.2.8). Catalysed by hypoxanthine phosphoribosyltransferase: hpt (Tph_c08400).
dGTP => Deoxyguanosine. dGTP + H2O <=> Deoxyguanosine + Triphosphate (R01856, EC 3.1.5.1). Catalysed by dGTPase: dgt (Tph_c05830).
dGMP => Deoxyguanosine. dGMP + H2O <=> Deoxyguanosine + Orthophosphate (R01968, EC 3.1.3.5). Catalysed by 5'/3'-nucleotidase: surE.
Guanine => GMP. GMP + Diphosphate <=> Guanine + 5-Phospho-alpha-D-ribose 1-diphosphate (R01229, EC 2.4.2.8). Catalysed by hypoxanthine phosphoribosyltransferase: hpt.
dGMP <=> dGDP. ATP + dGMP <=> ADP + dGDP (R02090, EC 2.7.4.8). Catalysed by guanylate kinase: gmk.
Uracil => UMP. UMP + Diphosphate <=> Uracil + 5-Phospho-alpha-D-ribose 1-diphosphate (R00966, EC 2.4.2.9). Catalysed by uracil phosphoribosyltransferase: upp (Tph_c18650); pyrimidine operon attenuation protein / uracil phosphoribosyltransferase: pyrR (Tph_c14490).
UMP => Uridine. UMP + H2O <=> Uridine + Orthophosphate (R00963, EC 3.1.3.5). Catalysed by 5'/3'-nucleotidase: surE.
Uridine <=> Uracil. Uridine + Orthophosphate <=> Uracil + alpha-D-Ribose 1-phosphate (R01876, EC 2.4.2.2). Catalysed by pyrimidine-nucleoside phosphorylase: pdp (Tph_c16060).
CMP => Cytidine. CMP + H2O <=> Cytidine + Orthophosphate (R00511, EC 3.1.3.5). Catalysed by 5'/3'-nucleotidase: surE.
CMP <=> CDP. ATP + CMP <=> ADP + CDP (R00512, EC 2.7.4.25). Catalysed by CMP/dCMP kinase: cmk (Tph_c15710).
Cytidine => Uridine. Cytidine + H2O <=> Uridine + Ammonia (R01878, EC 3.5.4.5). Catalysed by cytidine deaminase: cdd (Tph_c22700).
Cytidine <=> Cytosine. Cytidine + Orthophosphate <=> Cytosine + alpha-D-Ribose 1-phosphate (R02296, EC 2.4.2.2). Catalysed by pyrimidine-nucleoside phosphorylase: pdp.
dCMP => dUMP. dCMP + H2O <=> dUMP + Ammonia (R01663, EC 3.5.4.12). Catalysed by dCMP deaminase: comEB (Tph_c27480).
dUMP => dUDP. ATP + dUMP <=> ADP + dUDP (R02098, EC 2.7.4.9). Catalysed by dTMP kinase: tmk.
dUMP => Deoxyuridine. dUMP + H2O <=> Deoxyuridine + Orthophosphate (R02102, EC 3.1.3.5). Catalysed by 5'/3'-nucleotidase: surE.
dCMP => Deoxycytidine. dCMP + H2O <=> Deoxycytidine + Orthophosphate (R01664, EC 3.1.3.5). Catalysed by 5'/3'-nucleotidase: surE.
dCMP <=> dCDP. ATP + dCMP <=> ADP + dCDP (R01665, EC 2.7.4.25). Catalysed by CMP/dCMP kinase: cmk.
Deoxycytidine => Deoxyuridine. Deoxycytidine + H2O <=> Deoxyuridine + Ammonia (R02485, EC 3.5.4.5). Catalysed by cytidine deaminase: cdd.
dTMP => Thymidine. dTMP + H2O <=> Thymidine + Orthophosphate (R01569, EC 3.1.3.5). Catalysed by 5'/3'-nucleotidase: surE.
Thymidine <=> Thymine. Thymidine + Orthophosphate <=> Thymine + 2-Deoxy-D-ribose 1-phosphate (R01570, EC 2.4.2.2). Catalysed by pyrimidine-nucleoside phosphorylase: pdp.
dTTP => dTMP. dTTP + H2O <=> dTMP + Diphosphate (R11323, EC 3.6.1.-). Catalysed by nucleoside triphosphate pyrophosphatase: maf (Tph_c05950).
Adenosine <=> Adenine. Adenosine + Orthophosphate <=> Adenine + alpha-D-Ribose 1-phosphate (R01561, EC 2.4.2.1). Catalysed by purine-nucleoside/S-methyl-5'-thioadenosine phosphorylase / adenosine deaminase: Tph_c12800.
Xanthine => Xanthosine 5'-phosphate. Xanthosine 5'-phosphate + Diphosphate <=> Xanthine + 5-Phospho-alpha-D-ribose 1-diphosphate (R02142, EC 2.4.2.8). Catalysed by hypoxanthine phosphoribosyltransferase: hpt.
Xanthosine 5'-phosphate => Xanthosine. Xanthosine 5'-phosphate + H2O <=> Xanthosine + Orthophosphate (R02719, EC 3.1.3.5). Catalysed by 5'/3'-nucleotidase: surE.
ATP => ADP. ATP + H2O <=> ADP + Orthophosphate (R00086, EC 3.6.1.15). Catalysed by nucleoside-triphosphatase: Tph_c01220.
ATP => dATP. ATP + Formate <=> dATP + CO2 + H2O (R11634, EC 1.1.98.6). Catalysed by ribonucleoside-triphosphate reductase (formate): nrdD (Tph_c12770).
GTP => dGTP. GTP + Formate <=> dGTP + CO2 + H2O (R11633, EC 1.1.98.6). Catalysed by ribonucleoside-triphosphate reductase (formate): nrdD.
UTP => UMP. UTP + H2O <=> UMP + Diphosphate (R00662, EC 3.6.1.-). Catalysed by nucleoside triphosphate pyrophosphatase: maf.
UTP => dUTP. UTP + Formate <=> dUTP + CO2 + H2O (R11635, EC 1.1.98.6). Catalysed by ribonucleoside-triphosphate reductase (formate): nrdD.
CTP => CMP. CTP + H2O <=> CMP + Diphosphate (R00515, EC 3.6.1.-). Catalysed by nucleoside triphosphate pyrophosphatase: maf.
CTP => dCTP. CTP + Formate <=> dCTP + CO2 + H2O (R11636, EC 1.1.98.6). Catalysed by ribonucleoside-triphosphate reductase (formate): nrdD.
XTP => Xanthosine 5'-phosphate. XTP + H2O <=> Xanthosine 5'-phosphate + Diphosphate (R02720, EC 3.6.1.66). Catalysed by XTP/dITP diphosphohydrolase: Tph_c04150.
dIDP <=> dITP. ATP + dIDP <=> ADP + dITP (R03530, EC 2.7.4.6). Catalysed by nucleoside-diphosphate kinase: ndk.
dITP => 2'-Deoxyinosine 5'-phosphate. dITP + H2O <=> 2'-Deoxyinosine 5'-phosphate + Diphosphate (R03531, EC 3.6.1.66). Catalysed by XTP/dITP diphosphohydrolase: Tph_c04150.
2'-Deoxyinosine 5'-phosphate => Deoxyinosine. 2'-Deoxyinosine 5'-phosphate + H2O <=> Deoxyinosine + Orthophosphate (R12958, EC 3.1.3.5). Catalysed by 5'/3'-nucleotidase: surE.
IDP <=> ITP. ATP + IDP <=> ADP + ITP (R00722, EC 2.7.4.6). Catalysed by nucleoside-diphosphate kinase: ndk.
dAMP <=> dADP. ATP + dAMP <=> ADP + dADP (R01547, EC 2.7.4.3). Catalysed by adenylate kinase: adk.
dAMP => Deoxyadenosine. dAMP + H2O <=> Deoxyadenosine + Orthophosphate (R02088, EC 3.1.3.5). Catalysed by 5'/3'-nucleotidase: surE.

## Modules complete in this genome
Adenine ribonucleotide biosynthesis, IMP => ADP,ATP (M00049)
Guanine ribonucleotide biosynthesis, IMP => GDP,GTP (M00050)
Pyrimidine ribonucleotide biosynthesis, UMP => UDP/UTP,CDP/CTP (M00052)
